Acidaminococcus sp. D21 (cgj-tang/MAMBO_MCMC_run): Methionine and cysteine metabolism
Organism: Acidaminococcus intestini
4 reactions and 5 genes.
The model file names no subsystems; reactions are grouped by the subsystem or pathway that their identifiers have in BiGG, VMH, KEGG or MetaCyc, so a group may be only a fragment of its pathway.

reaction | equation | compartment | EC | gene rule | PMID
METSr: 5-MethyltetrahydrofolateL-homocysteine S-methyltransferase | 5-Methyltetrahydrofolate + L-homocysteine <=> H+ + L-methionine + 5,6,7,8-Tetrahydrofolate | cytosol | 2.1.1.13 | 563191.3.peg.725 [g311] | -
MTHPTGHM: 5 methyltetrahydropteroyltriglutamate homocysteine S methyltransferase | 5 Methyltetrahydropteroyltri L glutamate + L-homocysteine => L-methionine + Tetrahydropteroyltri L glutamate | cytosol | 2.1.1.14 | 563191.3.peg.543 [g317] | -
SHSL1r: O-succinylhomoserine lyase reversible | L-cysteine + O-Succinyl-L-homoserine <=> L-cystathionine + H+ + Succinate | cytosol | 4.2.99.9 | 563191.3.peg.503 [g303] | -
r0060: L-serine ammonia-lyase Glycine, serine and threonine metabolism EC:4.3.1.17 | L-serine => Ammonium + pyruvate | cytosol | 4.3.1.17 | 0000000.0.peg.1066 [g573] and 0000000.0.peg.1067 [g574] | -

Genes: 563191.3.peg.725, 563191.3.peg.543, 563191.3.peg.503, 0000000.0.peg.1066, 0000000.0.peg.1067